299767.18 (emmamglass/ProbioticsAndWomensHealth): Glycine, serine and threonine metabolism
Organism: Enterobacter ludwigii
38 reactions and 50 genes.
The model file names no subsystems; reactions are grouped by the subsystem or pathway that their identifiers have in BiGG, VMH, KEGG or MetaCyc, so a group may be only a fragment of its pathway.
Gene identifiers with a prefix, such as elg:BH714_18000, appear to be sequence matches in KEGG and can belong to other species.

reaction | equation | compartment | EC | gene rule | PMID
rxn27933_c: Homoserine Dehydrogenase | NAD + L-Homoserine ⇌ NADH + L-Aspartate4-semialdehyde + H+ | cytosol | 1.1.1.3 | elg:BH714_18000 or elg:BH714_14575 | -
rxn27932_c: Homoserine Dehydrogenase | NADP + L-Homoserine ⇌ NADPH + H+ + L-Aspartate4-semialdehyde | cytosol | 1.1.1.3 | elg:BH714_18000 or elg:BH714_14575 | -
rxn33374_c: Aspartate-Semialdehyde Dehydrogenase | NADPH + H+ + 4-Phospho-L-aspartate ⇌ NADP + Phosphate + L-Aspartate4-semialdehyde | cytosol | 1.2.1.11 | kci:CKCE_0405 or elg:BH714_06445 or elg:BH714_13880 or aes:C2U30_00765 | -
rxn04786_c: L-2,4-diaminobutyrate:2-oxoglutarate 4-aminotransferase | L-Glutamate + L-Aspartate4-semialdehyde ⇌ 2-Oxoglutarate + L-2,4-Diaminobutyrate | cytosol | 2.6.1.-, 2.6.1.76 | eec:EcWSU1_03022 | -
rxn35212_c: Glycine Transaminase | L-Glutamate + Glyoxalate ⇌ 2-Oxoglutarate + Glycine | cytosol | 2.6.1.4, 2.6.1.44 | tfr:BR63_07000 | -
rxn20630_c: 3Php Transaminase | phosphoserine + 2-Oxoglutarate ⇌ L-Glutamate + 3-Phosphonooxypyruvate | cytosol | 2.6.1.52 | elg:BH714_03550 | -
rxn31801_c: Phosphoglycerate Dehydrogenase | 3-Phosphoglycerate + NAD ⇌ 3-Phosphonooxypyruvate + NADH + H+ | cytosol | 1.1.1.95 | eec:EcWSU1_03710 or elg:BH714_17160 | -
rxn35211_c: Acetyl-Coa:Glycine C-Acetyltransferase | Glycine + Acetyl-CoA ⇌ L-2-Amino-acetoacetate + CoA | cytosol | 2.3.1.29 | elg:BH714_15760 | -
rxn33043_c: L-Threonine:NAD+ oxidoreductase | NAD + L-Threonine ⇌ NADH + H+ + L-2-Amino-acetoacetate | cytosol | 1.1.1.103 | elg:BH714_15765 | -
rxn38130_c: 5,10-Methylenetetrahydrofolate:glycine hydroxymethyltransferase | Tetrahydrofolate + L-Serine ⇌ 5-10-Methylenetetrahydrofolate + H2O + Glycine | cytosol | 2.1.2.1 | aji:C0Z10_10315 or elg:BH714_13015 | -
rxn38981_c: Rxn0-5234.M.Chlamyexp.L-Allo-Threonine | L-Allothreonine ⇌ Glycine + Acetaldehyde | cytosol | 4.1.2.48, 4.1.2.49, 4.1.2.5 | elg:BH714_03375 | -
rxn35214_c: Threonine Aldolase | L-Threonine ⇌ Glycine + Acetaldehyde | cytosol | 4.1.2.5 | elg:BH714_03375 | -
rxn33134_c: Serine--Glyoxylate Aminotransferase | Glyoxalate + L-Serine ⇌ Glycine + Hydroxypyruvate | cytosol | 2.6.1.45 | tfr:BR63_07000 | -
rxn30384_c: Glycine-Cleavage Complex (Lipoylprotein), Mitochondrial | Glycine + H+ + Lipoylprotein ⇌ CO2 + S-Aminomethyldihydrolipoylprotein | cytosol | 1.4.4.2 | eec:EcWSU1_03702 | -
rxn06600_c: S-Aminomethyldihydrolipoylprotein:(6S)-Tetrahydrofolate Aminomethyltransferase (Ammonia-Forming) | S-Aminomethyldihydrolipoylprotein + Tetrahydrofolate ⇌ Dihydrolipolprotein + NH3 + 5-10-Methylenetetrahydrofolate | cytosol | 2.1.2.10 | pub:SAR11_1303 or hje:HacjB3_13565 or elg:BH714_21250 or lne:FZC33_26180 | -
rxn30386_c: dihydrolipoylprotein:NAD+ oxidoreductase | NAD + Dihydrolipolprotein ⇌ Lipoylprotein + NADH + H+ | cytosol | 1.8.1.4 | eec:EcWSU1_00732 | -
rxn38885_c: D-Glycerate Dehydrogenase | NADP + Glycerate ⇌ NADPH + H+ + Hydroxypyruvate | cytosol | 1.1.1.79, 1.1.1.81 | eec:EcWSU1_00184 or elg:BH714_04235 | -
rxn27943_c: D-Glycerate Dehydrogenase | NAD + Glycerate ⇌ NADH + H+ + Hydroxypyruvate | cytosol | 1.1.1.26, 1.1.1.29, 1.1.1.81 | eec:EcWSU1_00184 or elg:BH714_04235 | -
rxn33642_c: Serine--Pyruvate Aminotransferase | Pyruvate + L-Serine ⇌ L-Alanine + Hydroxypyruvate | cytosol | 2.6.1.51 | tfr:BR63_07000 | -
rxn16642_c: N2-acetyl-L-2,4-diaminobutanoate amidohydrolase | H2O + (2S)-2-acetamido-4-aminobutanoate ⇌ L-2,4-Diaminobutyrate + Acetate | cytosol | 3.5.1.-, 3.5.1.125 | daa:AKL17_0185 | -
rxn07465_c: L-2,4-diaminobutanoate carboxy-lyase | H+ + L-2,4-Diaminobutyrate → CO2 + 1,3-Propanediamine | cytosol | 4.1.1.86 | elg:BH714_11180 | -
rxn27724_c: Aspartate Kinase | L-Aspartate + ATP ⇌ 4-Phospho-L-aspartate + ADP | cytosol | 2.7.2.4 | elg:BH714_18000 or elg:BH714_14575 or eec:EcWSU1_00242 | -
rxn16641_c: R09800 | Ectoine + H2O ⇌ (2S)-2-acetamido-4-aminobutanoate | cytosol | 3.5.4.44 | hli:HLI_13335 or hel:HELO_3665 | -
rxn31075_c: SARCOX-RXN | Sarcosine + H2O + O2 → H2O2 + Glycine + Formaldehyde | cytosol | 1.5.3.1 | aswu:HUW51_15665 | -
rxn32727_c: D-Serine Ammonia-Lyase | D-Serine → NH3 + Pyruvate | cytosol | 4.3.1.18 | elg:BH714_15315 | -
rxn33386_c: Aminoacetone:Oxygen Oxidoreductase(Deaminating) | Aminoacetone + H2O + O2 → NH3 + H2O2 + 2-Oxopropanal | cytosol | 1.4.3.21, 1.4.3.4 | sulz:C1J03_22220 or elg:BH714_06510 | -
rxn38153_c: ATP:L-homoserine O-phosphotransferase | ATP + L-Homoserine → ADP + H+ + O-Phospho-L-homoserine | cytosol | 2.7.1.39 | elg:BH714_18005 | -
rxn31088_c: O-Phospho-L-homoserine phospho-lyase (adding water) | H2O + O-Phospho-L-homoserine → Phosphate + L-Threonine | cytosol | 4.2.3.1, 4.2.99.2 | elg:BH714_18010 or chyo:CHH_0674 | -
rxn30143_c: L-serine dehydratase | L-Threonine → 2-Oxobutyrate + NH3 | cytosol | 4.3.1.19 | elg:BH714_20155 or eec:EcWSU1_04396 or mtua:CSH63_19600 | -
rxn27728_c: Betaine-Aldehyde Dehydrogenase | Betaine aldehyde + H2O + NAD ⇌ BET + NADH + 2 H+ | cytosol | 1.2.1.8 | elg:BH714_01885 or elg:BH714_21145 or snj:A7E77_00810 | -
rxn33145_c: P-Cumic Alcohol:Nadp+ Oxidoreductase | H2O + NADP + Betaine aldehyde ⇌ NADPH + 2 H+ + BET | cytosol | 1.2.1.8 | elg:BH714_01885 or elg:BH714_21145 or snj:A7E77_00810 | -
rxn33507_c: Cystathionine gamma-lyase | H2O + Cystathionine → NH3 + L-Cysteine + 2-Oxobutyrate | cytosol | 4.4.1.1 | elg:BH714_05675 | -
rxn05909_c: L-Serine Hydro-Lyase (Adding Hydrogen Sulfide, L-Cysteine-Forming) | L-Serine + H+ + H2S ⇌ H2O + L-Cysteine | cytosol | 4.2.1.22 | eec:EcWSU1_01870 | -
rxn30983_c: L-O-Phosphoserine phosphohydrolase | H2O + phosphoserine → Phosphate + L-Serine | cytosol | 3.1.3.3 | elg:BH714_17915 | -
rxn32961_c: L-Serine Ammonia-Lyase | L-Serine → NH3 + Pyruvate | cytosol | 4.2.1.13, 4.3.1.17, 4.3.1.19 | elg:BH714_21750 or elg:BH714_20155 or eec:EcWSU1_04396 or eec:EcWSU1_02738 or mtua:CSH63_19600 | -
rxn33994_c: Tryptophan Synthase | L-Serine + Indoleglycerol phosphate ⇌ H2O + L-Tryptophan + Glyceraldehyde3-phosphate | cytosol | 4.2.1.20 | elg:BH714_08430 or elg:BH714_08435 | -
rxn30635_c: CYSTATHIONINE-BETA-SYNTHASE-RXN | L-Serine + Homocysteine ⇌ H2O + (2R)-2-azaniumyl-4-{[(2R)-2-azaniumyl-2-carboxylatoethyl]sulfanyl}butanoate | cytosol | 4.2.1.22 | eec:EcWSU1_01870 | -
rxn06044_c: Cdp-Diacylglycerol:L-Serine 3-Phosphatidyltransferase | L-Serine + CDP-diacylglycerol ⇌ CMP + H+ + ps_BS | cytosol | 2.7.8.8 | elg:BH714_13185 | -

Genes: elg:BH714_18000, elg:BH714_14575, eec:EcWSU1_00242, elg:BH714_18010, chyo:CHH_0674, hli:HLI_13335, hel:HELO_3665, elg:BH714_21750, elg:BH714_20155, eec:EcWSU1_04396, eec:EcWSU1_02738, mtua:CSH63_19600, elg:BH714_15760, daa:AKL17_0185, aswu:HUW51_15665, eec:EcWSU1_00184, elg:BH714_04235, elg:BH714_15315, aji:C0Z10_10315, elg:BH714_13015, sulz:C1J03_22220, elg:BH714_06510, elg:BH714_18005, kci:CKCE_0405, elg:BH714_06445, elg:BH714_13880, aes:C2U30_00765, eec:EcWSU1_03710, elg:BH714_17160, pub:SAR11_1303, hje:HacjB3_13565, elg:BH714_21250, lne:FZC33_26180, eec:EcWSU1_03022, elg:BH714_08430, elg:BH714_08435, elg:BH714_15765, elg:BH714_01885, elg:BH714_21145, snj:A7E77_00810, elg:BH714_03375, eec:EcWSU1_00732, tfr:BR63_07000, elg:BH714_05675, eec:EcWSU1_01870, elg:BH714_11180, elg:BH714_03550, elg:BH714_17915, eec:EcWSU1_03702, elg:BH714_13185